One subsystem of iCN718 strain model 470.3357, a genome-scale metabolic model of Acinetobacter baumannii strain 470.3357: 14 reactions and 15 genes.

1. Glutamine phosphoribosyldiphosphate amidotransferase, EC 2.4.2.14
   L-Glutamine + H2O + 5-Phospho-alpha-D-ribose 1-diphosphate => L-Glutamate + Diphosphate + 5-Phospho-beta-D-ribosylamine  (cytosol)
   Genes: ABAYE1280

2. Phosphoribosylamine---glycine ligase, EC 6.3.4.13
   ATP C10H12N5O13P3 + Glycine + 5-Phospho-beta-D-ribosylamine <=> ADP C10H12N5O10P2 + N1-(5-Phospho-D-ribosyl)glycinamide + 2 H+ + Phosphate  (cytosol)
   Genes: ABAYE1366

3. Phosphoribosylglycinamide formyltransferase, EC 2.1.2.2
   10-Formyltetrahydrofolate + N1-(5-Phospho-D-ribosyl)glycinamide => N2-Formyl-N1-(5-phospho-D-ribosyl)glycinamide + H+ + 5,6,7,8-Tetrahydrofolate  (cytosol)
   Genes: ABAYE0888 or ABAYE2179

4. Phosphoribosylformylglycinamidine synthase, EC 6.3.5.3
   ATP C10H12N5O13P3 + N2-Formyl-N1-(5-phospho-D-ribosyl)glycinamide + L-Glutamine + H2O => ADP C10H12N5O10P2 + 2-(Formamido)-N1-(5-phospho-D-ribosyl)acetamidine + L-Glutamate + H+ + Phosphate  (cytosol)
   Genes: ABAYE0912

5. Phosphoribosylformylglycinamidine cyclo-ligase, EC 6.3.3.1
   ATP C10H12N5O13P3 + 2-(Formamido)-N1-(5-phospho-D-ribosyl)acetamidine => ADP C10H12N5O10P2 + 5-amino-1-(5-phospho-D-ribosyl)imidazole + Phosphate  (cytosol)
   Genes: ABAYE0889

6. Phosphoribosylaminoimidazole carboxylase  ATP dependent
   5-amino-1-(5-phospho-D-ribosyl)imidazole + ATP C10H12N5O13P3 + CO2 + H2O => 5-amino-1-(5-phospho-D-ribosyl)imidazole-4-carboxylate + ADP C10H12N5O10P2 + 2 H+ + Phosphate  (cytosol)
   Genes: ABAYE3871 and ABAYE3872

7. Phosphoribosylaminoimidazolesuccinocarboxamide synthase, EC 6.3.2.6
   5-amino-1-(5-phospho-D-ribosyl)imidazole-4-carboxylate + L-Aspartate + ATP C10H12N5O13P3 <=> (S)-2-[5-Amino-1-(5-phospho-D-ribosyl)imidazole-4-carboxamido]succinate + ADP C10H12N5O10P2 + H+ + Phosphate  (cytosol)
   Genes: ABAYE0056

8. Adenylosuccinate lyase, EC 4.3.2.2
   (S)-2-[5-Amino-1-(5-phospho-D-ribosyl)imidazole-4-carboxamido]succinate <=> 5-Amino-1-(5-Phospho-D-ribosyl)imidazole-4-carboxamide + Fumarate  (cytosol)
   Genes: ABAYE1039

9. Phosphoribosylaminoimidazolecarboxamide formyltransferase, EC 2.1.2.3
   10-Formyltetrahydrofolate + 5-Amino-1-(5-Phospho-D-ribosyl)imidazole-4-carboxamide <=> 5-Formamido-1-(5-phospho-D-ribosyl)imidazole-4-carboxamide + 5,6,7,8-Tetrahydrofolate  (cytosol)
   Genes: ABAYE1367

10. IMP cyclohydrolase, EC 2.1.2.3, 3.5.4.10
   H2O + IMP <=> 5-Formamido-1-(5-phospho-D-ribosyl)imidazole-4-carboxamide  (cytosol)
   Genes: ABAYE1367

11. Adenylsuccinate lyase, EC 4.3.2.2
   N6-(1,2-Dicarboxyethyl)-AMP <=> AMP C10H12N5O7P + Fumarate  (cytosol)
   Genes: ABAYE1039

12. Adenylosuccinate synthase, EC 6.3.4.4
   L-Aspartate + GTP C10H12N5O14P3 + IMP => N6-(1,2-Dicarboxyethyl)-AMP + GDP C10H12N5O11P2 + 2 H+ + Phosphate  (cytosol)
   Genes: ABAYE2592

13. IMP dehydrogenase, EC 1.1.1.205
   H2O + IMP + Nicotinamide adenine dinucleotide => H+ + Nicotinamide adenine dinucleotide - reduced + Xanthosine 5'-phosphate  (cytosol)
   Genes: ABAYE0166

14. GMP synthase, EC 6.3.5.2
   ATP C10H12N5O13P3 + L-Glutamine + H2O + Xanthosine 5'-phosphate => AMP C10H12N5O7P + L-Glutamate + GMP C10H12N5O8P + 2 H+ + Diphosphate  (cytosol)
   Genes: ABAYE1456 or ABAYE3740

Genes: ABAYE1280, ABAYE1366, ABAYE0888, ABAYE2179, ABAYE0912, ABAYE0889, ABAYE3871, ABAYE3872, ABAYE0056, ABAYE1039, ABAYE1367, ABAYE2592, ABAYE0166, ABAYE1456, ABAYE3740

Subsystem: Purine metabolism (De novo)